A KEGG organism pathway
Organism: Cellulomonas sp. C5510 (Prokaryotes > Bacteria > Actinomycetota > Cellulomonas) (part 4 of 6)
Genes are placed on KEGG's reference pathway by orthology. The organism may not use every step.

[Further reactions]
Malonyl-[acp] methyl ester <=> 3-Ketoglutaryl-[acp] methyl ester. Malonyl-[acp] methyl ester + Malonyl-[acyl-carrier protein] <=> 3-Ketoglutaryl-[acp] methyl ester + CO2 + Acyl-carrier protein (R10115, EC 2.3.1.179). Catalysed by 3-oxoacyl-[acyl-carrier-protein] synthase II: K5O09_06885.
3-Ketoglutaryl-[acp] methyl ester <=> 3-Hydroxyglutaryl-[acp] methyl ester. 3-Ketoglutaryl-[acp] methyl ester + NADPH + H+ <=> 3-Hydroxyglutaryl-[acp] methyl ester + NADP+ (R10116, EC 1.1.1.100). Catalysed by 3-oxoacyl-[acyl-carrier protein] reductase: K5O09_15950.
Glutaryl-[acp] methyl ester <=> 3-Ketopimeloyl-[acp] methyl ester. Glutaryl-[acp] methyl ester + Malonyl-[acyl-carrier protein] <=> 3-Ketopimeloyl-[acp] methyl ester + CO2 + Acyl-carrier protein (R10119, EC 2.3.1.179). Catalysed by 3-oxoacyl-[acyl-carrier-protein] synthase II: K5O09_06885.
3-Ketopimeloyl-[acp] methyl ester <=> 3-Hydroxypimeloyl-[acp] methyl ester. 3-Ketopimeloyl-[acp] methyl ester + NADPH + H+ <=> 3-Hydroxypimeloyl-[acp] methyl ester + NADP+ (R10120, EC 1.1.1.100). Catalysed by 3-oxoacyl-[acyl-carrier protein] reductase: K5O09_15950.
Thiamin monophosphate <=> Thiamin diphosphate. ATP + Thiamin monophosphate <=> ADP + Thiamin diphosphate (R00617, EC 2.7.4.16). Catalysed by thiamine-monophosphate kinase: K5O09_05660.
2-Methoxy-6-all-trans-polyprenyl-1,4-benzoquinol <=> 5-Methoxy-2-methyl-3-(all-trans-polyprenyl)benzene-1,4-diol. S-Adenosyl-L-methionine + 2-Methoxy-6-all-trans-polyprenyl-1,4-benzoquinol <=> S-Adenosyl-L-homocysteine + 5-Methoxy-2-methyl-3-(all-trans-polyprenyl)benzene-1,4-diol (R09737, EC 2.1.1.201). Catalysed by demethylmenaquinone methyltransferase / 2-methoxy-6-polyprenyl-1,4-benzoquinol methylase: K5O09_01880.
UDP-glucose <=> UDP-glucuronate. UDP-glucose + H2O + 2 NAD+ <=> UDP-glucuronate + 2 NADH + 2 H+ (R00286, EC 1.1.1.22). Catalysed by UDPglucose 6-dehydrogenase: K5O09_02930, K5O09_16260, K5O09_17010.
D-Xylulose <=> D-Xylulose 5-phosphate. ATP + D-Xylulose <=> ADP + D-Xylulose 5-phosphate (R01639, EC 2.7.1.17). Catalysed by xylulokinase: xylB (K5O09_02350), xylB (K5O09_03065).
trans-Cinnamate <=> cis-3-(3-Carboxyethenyl)-3,5-cyclohexadiene-1,2-diol. trans-Cinnamate + Oxygen + NADH + H+ <=> cis-3-(3-Carboxyethenyl)-3,5-cyclohexadiene-1,2-diol + NAD+ (R06783, EC 1.14.12.19). Catalysed by 3-phenylpropionate/trans-cinnamate dioxygenase ferredoxin reductase component: K5O09_12480, K5O09_14370; 3-phenylpropionate/trans-cinnamate dioxygenase ferredoxin component: K5O09_10965.
(Z)-But-2-ene-1,2,3-tricarboxylate <=> (2S,3R)-3-Hydroxybutane-1,2,3-tricarboxylate. (2S,3R)-3-Hydroxybutane-1,2,3-tricarboxylate <=> (Z)-But-2-ene-1,2,3-tricarboxylate + H2O (R04425, EC 4.2.1.99). Catalysed by aconitate hydratase A / 2-methylisocitrate dehydratase: K5O09_08720.
L-Leucine <=> 4-Methyl-2-oxopentanoate. L-Leucine + 2-Oxoglutarate <=> 4-Methyl-2-oxopentanoate + L-Glutamate (R01090, EC 2.6.1.42). Catalysed by branched-chain amino acid aminotransferase: K5O09_05255, K5O09_09550, K5O09_10380.
4-Methyl-2-oxopentanoate + Thiamin diphosphate <=> 3-Methyl-1-hydroxybutyl-ThPP + CO2 (R07601, EC 1.2.4.4). Catalysed by 2-oxoisovalerate dehydrogenase E1 component subunit alpha: pdhA (K5O09_17815); 2-oxoisovalerate dehydrogenase E1 component subunit beta: K5O09_17810.
3-Methyl-1-hydroxybutyl-ThPP + Enzyme N6-(lipoyl)lysine <=> [Dihydrolipoyllysine-residue (2-methylpropanoyl)transferase] S-(3-methylbutanoyl)dihydrolipoyllysine + Thiamin diphosphate (R07602, EC 1.2.4.4). Catalysed by 2-oxoisovalerate dehydrogenase E1 component subunit alpha: pdhA; 2-oxoisovalerate dehydrogenase E1 component subunit beta: K5O09_17810.
[Dihydrolipoyllysine-residue (2-methylpropanoyl)transferase] S-(3-methylbutanoyl)dihydrolipoyllysine <=> 3-Methylbutanoyl-CoA + Enzyme N6-(dihydrolipoyl)lysine. 3-Methylbutanoyl-CoA + Enzyme N6-(dihydrolipoyl)lysine <=> CoA + [Dihydrolipoyllysine-residue (2-methylpropanoyl)transferase] S-(3-methylbutanoyl)dihydrolipoyllysine (R04097, EC 2.3.1.168). Catalysed by 2-oxoisovalerate dehydrogenase E2 component (dihydrolipoyl transacylase): K5O09_17805.
Oxaloacetate <=> L-Aspartate. L-Aspartate + 2-Oxoglutarate <=> Oxaloacetate + L-Glutamate (R00355, EC 2.6.1.1). Catalysed by aspartate aminotransferase: K5O09_01195, K5O09_02170.
(6Z,9Z,12Z,15Z,18Z,21Z)-Tetracosahexaenoyl-CoA => (2E,6Z,9Z,12Z,15Z,18Z,21Z)-Tetracosaheptaenoyl-CoA. (6Z,9Z,12Z,15Z,18Z,21Z)-Tetracosahexaenoyl-CoA + Oxygen <=> (2E,6Z,9Z,12Z,15Z,18Z,21Z)-Tetracosaheptaenoyl-CoA + Hydrogen peroxide (R07934, EC 1.3.3.6). Catalysed by acyl-CoA oxidase: K5O09_15935.
(6Z,9Z,12Z,15Z,18Z)-Tetracosapentaenoyl-CoA => (2E,6Z,9Z,12Z,15Z,18Z)-Tetracosahexaenoyl-CoA. (6Z,9Z,12Z,15Z,18Z)-Tetracosapentaenoyl-CoA + Oxygen <=> (2E,6Z,9Z,12Z,15Z,18Z)-Tetracosahexaenoyl-CoA + Hydrogen peroxide (R07950, EC 1.3.3.6). Catalysed by acyl-CoA oxidase: K5O09_15935.
Anthraniloyl-CoA <=> 2-Methylquinolin-4-ol. Anthraniloyl-CoA + 2 Malonyl-CoA <=> 2-Methylquinolin-4-ol + 3 CO2 + 3 CoA (R12049, EC 2.3.1.-). Catalysed by acyl carrier protein: K5O09_06890.
Indoleglycerol phosphate <=> Indole. Indoleglycerol phosphate <=> Indole + D-Glyceraldehyde 3-phosphate (R02340, EC 4.2.1.20). Catalysed by tryptophan synthase alpha chain: trpA; tryptophan synthase beta chain: trpB.
Acetate <=> Acetyl-CoA. ATP + Acetate + CoA <=> AMP + Diphosphate + Acetyl-CoA (R00235, EC 6.2.1.1). Catalysed by acetyl-CoA synthetase: acs (K5O09_01375), acs (K5O09_06475).
5,10-Methylenetetrahydrofolate <=> 5-Methyltetrahydrofolate. 5-Methyltetrahydrofolate + NAD+ <=> 5,10-Methylenetetrahydrofolate + NADH + H+ (R07168, EC 1.5.1.54). Catalysed by methylenetetrahydrofolate reductase (NADH): K5O09_00370.
2-Oxo-3-hydroxy-4-phosphobutanoate <=> O-Phospho-4-hydroxy-L-threonine. O-Phospho-4-hydroxy-L-threonine + 2-Oxoglutarate <=> 2-Oxo-3-hydroxy-4-phosphobutanoate + L-Glutamate (R05085, EC 2.6.1.52). Catalysed by phosphoserine aminotransferase: serC.
Pyridoxine phosphate <=> Pyridoxal phosphate. Pyridoxine phosphate + Oxygen <=> Hydrogen peroxide + Pyridoxal phosphate (R00278, EC 1.4.3.5). Catalysed by pyridoxamine 5'-phosphate oxidase: K5O09_05440.
Thiamin monophosphate <=> Thiamine. Thiamin monophosphate + H2O <=> Thiamine + Orthophosphate (R02135, EC 3.1.3.100). Catalysed by ribosome biogenesis GTPase / thiamine phosphate phosphatase: rsgA (K5O09_12880), rsgA (K5O09_15860).
L-Threonine <=> 2-Oxobutanoate. L-Threonine <=> 2-Oxobutanoate + Ammonia (R00996, EC 4.3.1.19). Catalysed by threonine dehydratase: ilvA (K5O09_04120).
(Gal)1 (GlcNAc)2 (S)1 <=> (Gal)1 (GlcNAc)1 (S)1. G13074 + H2O <=> G01391 + N-Acetyl-D-glucosamine (R07809, EC 3.2.1.52). Catalysed by hexosaminidase: K5O09_03630.
(Gal)1 (GlcNAc)2 (S)2 <=> (Gal)1 (GlcNAc)1 (S)1. G13073 + H2O <=> G01391 + N-Acetyl-D-glucosamine 6-sulfate (R07810, EC 3.2.1.52). Catalysed by hexosaminidase: K5O09_03630.
Very-long-chain acyl-CoA <=> Very-long-chain alpha-carboxyacyl-CoA. ATP + Very-long-chain acyl-CoA + HCO3- <=> ADP + Orthophosphate + Very-long-chain alpha-carboxyacyl-CoA (R13256, EC 6.4.1.-). Catalysed by acetyl-CoA/propionyl-CoA/long-chain acyl-CoA carboxylase, biotin carboxylase, biotin carboxyl carrier protein: K5O09_04585; propionyl-CoA/long-chain acyl-CoA carboxylase carboxyl transferase subunit: K5O09_04615.
Sedoheptulose 7-phosphate <=> D-glycero-beta-D-manno-Heptose 7-phosphate (R05645, EC 5.3.1.28). Catalysed by D-sedoheptulose 7-phosphate isomerase: K5O09_17345.
Propanoyl-CoA <=> Propenoyl-CoA. Propanoyl-CoA + Oxygen <=> Propenoyl-CoA + Hydrogen peroxide (R12356, EC 1.3.3.6). Catalysed by acyl-CoA oxidase: K5O09_15935.
O-Phospho-L-homoserine <=> L-Threonine. O-Phospho-L-homoserine + H2O <=> L-Threonine + Orthophosphate (R01466, EC 4.2.3.1). Catalysed by threonine synthase: thrC (K5O09_04855), K5O09_13030.
L-Ribulose 5-phosphate <=> D-Xylulose 5-phosphate (R05850, EC 5.1.3.4). Catalysed by L-ribulose-5-phosphate 4-epimerase: K5O09_01680.
GTP <=> (8S)-3',8-Cyclo-7,8-dihydroguanosine 5'-triphosphate. GTP + S-Adenosyl-L-methionine + Reduced acceptor <=> (8S)-3',8-Cyclo-7,8-dihydroguanosine 5'-triphosphate + 5'-Deoxyadenosine + L-Methionine + Acceptor (R09394, EC 4.1.99.22). Catalysed by GTP 3',8-cyclase: moaA (K5O09_13905).
(8S)-3',8-Cyclo-7,8-dihydroguanosine 5'-triphosphate <=> Precursor Z. (8S)-3',8-Cyclo-7,8-dihydroguanosine 5'-triphosphate + H2O <=> Precursor Z + Diphosphate (R11372, EC 4.6.1.17). Catalysed by cyclic pyranopterin monophosphate synthase: moaC (K5O09_13915).
Adenylated molybdopterin <=> Molybdoenzyme molybdenum cofactor. Adenylated molybdopterin + Molybdate <=> Molybdoenzyme molybdenum cofactor + AMP + H2O (R09735, EC 2.10.1.1). Catalysed by molybdopterin molybdotransferase: K5O09_03595, K5O09_13910.
L-Serine <=> Pyruvate. L-Serine <=> Pyruvate + Ammonia (R00220, EC 4.3.1.17, 4.3.1.19). Catalysed by L-serine dehydratase: K5O09_16845; threonine dehydratase: ilvA.
D-Glucose 1-phosphate <=> CDP-glucose. CTP + D-Glucose 1-phosphate <=> Diphosphate + CDP-glucose (R00956, EC 2.7.7.33). Catalysed by glucose-1-phosphate cytidylyltransferase: K5O09_03900.
L-Glutamate + L-Cysteine <=> gamma-L-Glutamyl-L-cysteine. ATP + L-Glutamate + L-Cysteine <=> ADP + Orthophosphate + gamma-L-Glutamyl-L-cysteine (R00894, EC 6.3.2.2). Catalysed by glutamate---cysteine ligase / carboxylate-amine ligase: K5O09_07610, K5O09_09850, K5O09_14655.
Decaprenol phosphate + UDP-N-acetyl-D-glucosamine <=> GlcNAc-pyrophosphoryldecaprenol. UDP-N-acetyl-D-glucosamine + Decaprenol phosphate <=> UMP + GlcNAc-pyrophosphoryldecaprenol (R12075, EC 2.7.8.35). Catalysed by UDP-GlcNAc:undecaprenyl-phosphate/decaprenyl-phosphate GlcNAc-1-phosphate transferase: K5O09_04895.
GlcNAc-pyrophosphoryldecaprenol + dTDP-L-rhamnose <=> Rhamnosyl-N-acetyl-glucosaminyl-decaprenyl diphosphate. dTDP-L-rhamnose + GlcNAc-pyrophosphoryldecaprenol <=> dTDP + Rhamnosyl-N-acetyl-glucosaminyl-decaprenyl diphosphate (R12077, EC 2.4.1.289). Catalysed by N-acetylglucosaminyl-diphospho-decaprenol L-rhamnosyltransferase: K5O09_13155.
GDP-mannose <=> GDP-4-dehydro-6-deoxy-D-mannose. GDP-mannose <=> GDP-4-dehydro-6-deoxy-D-mannose + H2O (R00888, EC 4.2.1.47). Catalysed by GDPmannose 4,6-dehydratase: K5O09_13325, K5O09_13330.
L-Serine + L-Homocysteine <=> L-Cystathionine. L-Serine + L-Homocysteine <=> L-Cystathionine + H2O (R01290, EC 4.2.1.22). Catalysed by cystathionine beta-synthase: K5O09_04070.
1D-myo-Inositol 3-phosphate <=> myo-Inositol. 1D-myo-Inositol 3-phosphate + H2O <=> myo-Inositol + Orthophosphate (R01187, EC 3.1.3.25). Catalysed by myo-inositol-1(or 4)-monophosphatase: K5O09_08665.
1-Acyl-sn-glycerol 3-phosphate <=> Phosphatidate. Phosphatidate + CoA <=> 1-Acyl-sn-glycerol 3-phosphate + Acyl-CoA (R02241, EC 2.3.1.51). Catalysed by 1-acyl-sn-glycerol-3-phosphate acyltransferase: K5O09_08555, K5O09_09370.
Sedoheptulose 7-phosphate <=> D-glycero-alpha-D-manno-Heptose 7-phosphate (R09769, EC 5.3.1.28). Catalysed by D-sedoheptulose 7-phosphate isomerase: K5O09_17345.
Succinate semialdehyde <=> Succinate. Succinate semialdehyde + NAD+ + H2O <=> Succinate + NADH + H+ (R00713, EC 1.2.1.16). Catalysed by succinate-semialdehyde dehydrogenase / glutarate-semialdehyde dehydrogenase: K5O09_11720, K5O09_14585.
Succinate semialdehyde <=> Succinate. Succinate semialdehyde + NADP+ + H2O <=> Succinate + NADPH + H+ (R00714, EC 1.2.1.16, 1.2.1.79). Catalysed by succinate-semialdehyde dehydrogenase / glutarate-semialdehyde dehydrogenase: K5O09_11720, K5O09_14585.
Phosphatidate <=> CDP-diacylglycerol. CTP + Phosphatidate <=> Diphosphate + CDP-diacylglycerol (R01799, EC 2.7.7.41). Catalysed by phosphatidate cytidylyltransferase: K5O09_11905.
L-Arogenate <=> L-Phenylalanine. L-Arogenate <=> L-Phenylalanine + H2O + CO2 (R00691, EC 4.2.1.51). Catalysed by prephenate dehydratase: pheA.
Hexadecanoic acid <=> Palmitoyl-CoA. ATP + Hexadecanoic acid + CoA <=> AMP + Palmitoyl-CoA + Diphosphate (R01280, EC 6.2.1.3). Catalysed by long-chain-fatty-acid---CoA ligase: K5O09_06615, K5O09_08540, K5O09_11475, K5O09_15075.
Ubiquinone + NADH + H+ => Ubiquinol + NAD+. Ubiquinone + NADH + H+ + 4 H+ <=> Ubiquinol + NAD+ + 4 H+ (R11945, EC 7.1.1.2). Catalysed by NADH-quinone oxidoreductase subunit A: K5O09_01890; NADH-quinone oxidoreductase subunit B: K5O09_01895; NADH-quinone oxidoreductase subunit C: K5O09_01900; NADH-quinone oxidoreductase subunit D: K5O09_01905; NADH-quinone oxidoreductase subunit E: nuoE (K5O09_01910); NADH-quinone oxidoreductase subunit F: nuoF (K5O09_01915); NADH-quinone oxidoreductase subunit G: K5O09_01920; NADH-quinone oxidoreductase subunit H: nuoH (K5O09_01925); NADH-quinone oxidoreductase subunit I: nuoI (K5O09_01930); NADH-quinone oxidoreductase subunit J: K5O09_01935; NADH-quinone oxidoreductase subunit K: nuoK (K5O09_01940); NADH-quinone oxidoreductase subunit L: nuoL (K5O09_01945); NADH-quinone oxidoreductase subunit M: K5O09_01950; NADH-quinone oxidoreductase subunit N: nuoN (K5O09_01955).
D-Ribose 5-phosphate <=> 5-Phospho-alpha-D-ribose 1-diphosphate. ATP + D-Ribose 5-phosphate <=> AMP + 5-Phospho-alpha-D-ribose 1-diphosphate (R01049, EC 2.7.6.1). Catalysed by ribose-phosphate pyrophosphokinase: K5O09_03795.
D-Ribose 5-phosphate + D-Glyceraldehyde 3-phosphate + L-Glutamine <=> Pyridoxal phosphate. D-Ribose 5-phosphate + D-Glyceraldehyde 3-phosphate + L-Glutamine <=> Pyridoxal phosphate + L-Glutamate + 3 H2O + Orthophosphate (R10089, EC 4.3.3.6). Catalysed by pyridoxal 5'-phosphate synthase pdxS subunit: pdxS (K5O09_10335); pyridoxal 5'-phosphate synthase pdxT subunit: pdxT (K5O09_10320).
2-Oxoadipate <=> Glutaryl-CoA. 2-Oxoadipate + CoA + NAD+ <=> Glutaryl-CoA + CO2 + NADH + H+ (R01933, EC 1.2.1.-). Catalysed by dihydrolipoyl dehydrogenase: lpdA.
6-Deoxy-6-sulfo-D-fructose 1-phosphate <=> (2S)-3-Sulfolactaldehyde. 6-Deoxy-6-sulfo-D-fructose 1-phosphate <=> Glycerone phosphate + (2S)-3-Sulfolactaldehyde (R10760, EC 4.1.2.57). Catalysed by sulfofructosephosphate aldolase: K5O09_17395.
Malonyl-[acyl-carrier protein] + Hexadecanoyl-[acp] <=> 3-Oxostearoyl-[acp]. Hexadecanoyl-[acp] + Malonyl-[acyl-carrier protein] <=> 3-Oxostearoyl-[acp] + Acyl-carrier protein + CO2 (R07762, EC 2.3.1.179). Catalysed by 3-oxoacyl-[acyl-carrier-protein] synthase II: K5O09_06885.
3-Oxostearoyl-[acp] <=> (3R)-3-Hydroxyoctadecanoyl-[acyl-carrier protein]. 3-Oxostearoyl-[acp] + NADPH + H+ <=> (3R)-3-Hydroxyoctadecanoyl-[acyl-carrier protein] + NADP+ (R07763, EC 1.1.1.100). Catalysed by 3-oxoacyl-[acyl-carrier protein] reductase: K5O09_15950.
Octanoic acid <=> [Lipoyl-carrier protein E2]-N6-octanoyl-L-lysine. ATP + Octanoic acid + Lipoyl-carrier protein E2 <=> [Lipoyl-carrier protein E2]-N6-octanoyl-L-lysine + AMP + Diphosphate (R12429, EC 6.3.1.20). Catalysed by lipoate---protein ligase: K5O09_05270.
Retinol <=> Retinal. Retinol + NAD+ <=> Retinal + NADH + H+ (R02124, EC 1.1.1.1). Catalysed by alcohol dehydrogenase, propanol-preferring: K5O09_07735, adhP (K5O09_13615), K5O09_13790.
CoA <=> Acyl-carrier protein. CoA + Apo-[acyl-carrier protein] <=> Adenosine 3',5'-bisphosphate + Acyl-carrier protein (R01625, EC 2.7.8.7). Catalysed by holo-[acyl-carrier protein] synthase: K5O09_14710.
3-Oxopropanoate <=> beta-Alanine. beta-Alanine + 2-Oxoglutarate <=> 3-Oxopropanoate + L-Glutamate (R00908, EC 2.6.1.55). Catalysed by taurine---2-oxoglutarate transaminase: K5O09_06750.
Propanoyl-CoA <=> Propanoyl phosphate. Propanoyl-CoA + Orthophosphate <=> Propanoyl phosphate + CoA (R00921, EC 2.3.1.8). Catalysed by phosphate acetyltransferase: pta.
Propanoyl-CoA <=> Enzyme N6-(S-propyldihydrolipoyl)lysine. Propanoyl-CoA + Enzyme N6-(dihydrolipoyl)lysine <=> CoA + Enzyme N6-(S-propyldihydrolipoyl)lysine (R10998, EC 2.3.1.168). Catalysed by 2-oxoisovalerate dehydrogenase E2 component (dihydrolipoyl transacylase): K5O09_17805.
L-Glutamate <=> L-Glutamine. L-Glutamine + H2O <=> L-Glutamate + Ammonia (R00256, EC 3.5.1.2, 6.3.5.5). Catalysed by carbamoyl-phosphate synthase large subunit: carB; carbamoyl-phosphate synthase small subunit: carA; phosphoribosylformylglycinamidine synthase subunit PurQ / glutaminase: purQ.
L-Glutamate <=> D-Glutamate (R00260, EC 5.1.1.3). Catalysed by glutamate racemase: murI (K5O09_06145).
2-Oxoglutarate <=> L-Glutamate. 2 L-Glutamate + NADP+ <=> L-Glutamine + 2-Oxoglutarate + NADPH + H+ (R00114, EC 1.4.1.13). Catalysed by glutamate synthase (NADPH) large chain: gltB; glutamate synthase (NADPH) small chain: K5O09_10435, K5O09_10440.
L-Glutamate <=> (S)-1-Pyrroline-5-carboxylate. (S)-1-Pyrroline-5-carboxylate + NAD+ + 2 H2O <=> L-Glutamate + NADH + H+ (R00707, EC 1.2.1.88). Catalysed by RHH-type transcriptional regulator, proline utilization regulon repressor / proline dehydrogenase / delta 1-pyrroline-5-carboxylate dehydrogenase: K5O09_13480.
2-Oxoglutarate <=> L-Glutamate. L-Glutamate + NAD+ + H2O <=> 2-Oxoglutarate + Ammonia + NADH + H+ (R00243, EC 1.4.1.3). Catalysed by glutamate dehydrogenase (NAD(P)+): K5O09_13500.
(4R)-4-Hydroxy-2-oxoglutarate <=> L-erythro-4-Hydroxyglutamate. L-erythro-4-Hydroxyglutamate + 2-Oxoglutarate <=> (4R)-4-Hydroxy-2-oxoglutarate + L-Glutamate (R05052, EC 2.6.1.1). Catalysed by aspartate aminotransferase: K5O09_01195, K5O09_02170.
L-erythro-4-Hydroxyglutamate <=> L-1-Pyrroline-3-hydroxy-5-carboxylate. L-1-Pyrroline-3-hydroxy-5-carboxylate + NAD+ + 2 H2O <=> L-erythro-4-Hydroxyglutamate + NADH + H+ (R04444, EC 1.2.1.88). Catalysed by RHH-type transcriptional regulator, proline utilization regulon repressor / proline dehydrogenase / delta 1-pyrroline-5-carboxylate dehydrogenase: K5O09_13480.
L-erythro-4-Hydroxyglutamate <=> L-1-Pyrroline-3-hydroxy-5-carboxylate. L-1-Pyrroline-3-hydroxy-5-carboxylate + NADP+ + 2 H2O <=> L-erythro-4-Hydroxyglutamate + NADPH + H+ (R04445, EC 1.2.1.88). Catalysed by RHH-type transcriptional regulator, proline utilization regulon repressor / proline dehydrogenase / delta 1-pyrroline-5-carboxylate dehydrogenase: K5O09_13480.
L-erythro-4-Hydroxyglutamate <=> L-4-Hydroxyglutamate semialdehyde. L-erythro-4-Hydroxyglutamate + NADH + H+ <=> L-4-Hydroxyglutamate semialdehyde + NAD+ + H2O (R05051, EC 1.2.1.88). Catalysed by RHH-type transcriptional regulator, proline utilization regulon repressor / proline dehydrogenase / delta 1-pyrroline-5-carboxylate dehydrogenase: K5O09_13480.
Glycine <=> L-Threonine. L-Threonine <=> Glycine + Acetaldehyde (R00751, EC 4.1.2.48). Catalysed by threonine aldolase: K5O09_09610.
Acetate <=> Acetyl adenylate. ATP + Acetate <=> Diphosphate + Acetyl adenylate (R00316, EC 6.2.1.1). Catalysed by acetyl-CoA synthetase: acs.
Acetyl adenylate <=> Acetyl-CoA. Acetyl adenylate + CoA <=> AMP + Acetyl-CoA (R00236, EC 6.2.1.1). Catalysed by acetyl-CoA synthetase: acs.
Acetaldehyde <=> Acetate. Acetaldehyde + NADP+ + H2O <=> Acetate + NADPH + H+ (R00711, EC 1.2.1.-). Catalysed by aldehyde dehydrogenase: K5O09_06275.
(S)-Lactate <=> Lactoyl-CoA. Lactoyl-CoA + Propanoate <=> (S)-Lactate + Propanoyl-CoA (R01449, EC 2.8.3.1). Catalysed by propionate CoA-transferase: K5O09_01510.
Acetyl phosphate <=> Acetate. Acetyl phosphate + H2O <=> Acetate + Orthophosphate (R00317, EC 3.6.1.7). Catalysed by acylphosphatase: K5O09_15420.
Pyruvate <=> Acetyl-CoA. Pyruvate + CoA + NAD+ <=> Acetyl-CoA + CO2 + NADH + H+ (R00209, EC 1.2.1.104). Catalysed by pyruvate dehydrogenase E1 component: aceE (K5O09_06915); dihydrolipoyl dehydrogenase: lpdA; pyruvate dehydrogenase E2 component (dihydrolipoyllysine-residue acetyltransferase): sucB (K5O09_08385).
Pyruvate <=> Acetyl-CoA. Acetyl-CoA + Formate <=> CoA + Pyruvate (R00212, EC 2.3.1.54). Catalysed by formate C-acetyltransferase: pflB (K5O09_10720).
Pyruvate <=> (S)-Lactate. (S)-Lactate + NAD+ <=> Pyruvate + NADH + H+ (R00703, EC 1.1.1.27). Catalysed by L-lactate dehydrogenase: K5O09_11510.
Pyruvate <=> L-Cysteine. L-Cysteine + H2O <=> Hydrogen sulfide + Pyruvate + Ammonia (R00782, EC 4.4.1.13). Catalysed by cysteine-S-conjugate beta-lyase: K5O09_14305.
L-Cystine <=> Thiocysteine. L-Cystine + H2O <=> Pyruvate + Ammonia + Thiocysteine (R02408, EC 4.4.1.13). Catalysed by cysteine-S-conjugate beta-lyase: K5O09_14305.
L-Cysteate <=> 3-Sulfopyruvate. L-Cysteate + 2-Oxoglutarate <=> 3-Sulfopyruvate + L-Glutamate (R02433, EC 2.6.1.1). Catalysed by aspartate aminotransferase: K5O09_01195, K5O09_02170.
D-Alanine <=> D-Alanyl-D-alanine. ATP + 2 D-Alanine <=> ADP + Orthophosphate + D-Alanyl-D-alanine (R01150, EC 6.3.2.4). Catalysed by D-alanine-D-alanine ligase: K5O09_05650, K5O09_18380.
Pyruvate <=> Mercaptopyruvate. Mercaptopyruvate + Thioredoxin <=> Hydrogen sulfide + Pyruvate + Thioredoxin disulfide (R03105, EC 2.8.1.2). Catalysed by thiosulfate/3-mercaptopyruvate sulfurtransferase: K5O09_15115.
Pyruvate <=> Acetate. Pyruvate + Ubiquinone + H2O <=> Acetate + Ubiquinol + CO2 (R03145, EC 1.2.5.1). Catalysed by pyruvate dehydrogenase (quinone): K5O09_00900.
3-Sulfinylpyruvate <=> 3-Sulfino-L-alanine. 3-Sulfino-L-alanine + 2-Oxoglutarate <=> 3-Sulfinylpyruvate + L-Glutamate (R02619, EC 2.6.1.1). Catalysed by aspartate aminotransferase: K5O09_01195, K5O09_02170.
L-Cysteine + [Enzyme]-cysteine <=> [Enzyme]-S-sulfanylcysteine. [Enzyme]-cysteine + L-Cysteine <=> [Enzyme]-S-sulfanylcysteine + L-Alanine (R07460, EC 2.8.1.7). Catalysed by cysteine desulfurase: K5O09_05105, K5O09_08470.
Taurine <=> Sulfoacetaldehyde. Taurine + 2-Oxoglutarate <=> Sulfoacetaldehyde + L-Glutamate (R01684, EC 2.6.1.55). Catalysed by taurine---2-oxoglutarate transaminase: K5O09_06750.
Mercaptopyruvate <=> L-Cysteine. L-Cysteine + 2-Oxoglutarate <=> Mercaptopyruvate + Glutamate (R00896, EC 2.6.1.1). Catalysed by aspartate aminotransferase: K5O09_01195, K5O09_02170.
Phosphoenolpyruvate <=> Pyruvate. Nucleoside triphosphate + Pyruvate <=> NDP + Phosphoenolpyruvate (R02320, EC 2.7.1.40). Catalysed by pyruvate kinase: pyk.
Phosphoenolpyruvate <=> Enolpyruvoyl-2-diphospho-5'-guanosine. Phosphoenolpyruvate + GTP <=> Enolpyruvoyl-2-diphospho-5'-guanosine + Diphosphate (R12646, EC 2.7.7.105). Catalysed by 2-phospho-L-lactate/phosphoenolpyruvate guanylyltransferase: cofC.
Enolpyruvoyl-2-diphospho-5'-guanosine <=> Dehydro coenzyme F420-0. Enolpyruvoyl-2-diphospho-5'-guanosine + 7,8-Didemethyl-8-hydroxy-5-deazariboflavin <=> GMP + Dehydro coenzyme F420-0 (R12648, EC 2.7.8.28). Catalysed by LPPG:FO 2-phospho-L-lactate transferase: cofD.
Dehydro coenzyme F420-0 <=> Coenzyme F420-0. Coenzyme F420-0 + FMN <=> Dehydro coenzyme F420-0 + Reduced FMN (R12720, EC 1.3.8.17). Catalysed by dehydro coenzyme F420 reductase / coenzyme F420-0:L-glutamate ligase / coenzyme F420-1:gamma-L-glutamate ligase: K5O09_06655.
Oxaloacetate <=> L-Aspartate. L-Aspartate + H2O + Oxygen <=> Oxaloacetate + Ammonia + Hydrogen peroxide (R00357, EC 1.4.3.16). Catalysed by L-aspartate oxidase: K5O09_02325.
2-Oxoglutarate <=> Succinyl-CoA. 2-Oxoglutarate + CoA + NAD+ <=> Succinyl-CoA + CO2 + NADH + H+ (R08549, EC 1.2.1.105). Catalysed by dihydrolipoyl dehydrogenase: lpdA; multifunctional 2-oxoglutarate metabolism enzyme: K5O09_12820.
D-Glutamate <=> D-Glutamine. D-Glutamine + H2O <=> D-Glutamate + Ammonia (R01579, EC 3.5.1.2). Catalysed by phosphoribosylformylglycinamidine synthase subunit PurQ / glutaminase: purQ.
2-Hydroxy-6-oxoocta-2,4,7-trienoate <=> 3-Vinylcatechol. 3-Vinylcatechol + Oxygen <=> 2-Hydroxy-6-oxoocta-2,4,7-trienoate (R05404, EC 1.13.11.2). Catalysed by catechol 2,3-dioxygenase: K5O09_05920.
2-Methylpropanoyl-CoA <=> [Dihydrolipoyllysine-residue (2-methylpropanoyl)transferase] S-(2-methylpropanoyl)dihydrolipoyllysine. 2-Methylpropanoyl-CoA + Enzyme N6-(dihydrolipoyl)lysine <=> CoA + [Dihydrolipoyllysine-residue (2-methylpropanoyl)transferase] S-(2-methylpropanoyl)dihydrolipoyllysine (R02662, EC 2.3.1.168). Catalysed by 2-oxoisovalerate dehydrogenase E2 component (dihydrolipoyl transacylase): K5O09_17805.
2-Phenylacetamide <=> Phenylacetic acid. 2-Phenylacetamide + H2O <=> Phenylacetic acid + Ammonia (R02540, EC 3.5.1.4). Catalysed by amidase: K5O09_18155.
Mandelonitrile <=> Prunasin. Prunasin + H2O <=> Mandelonitrile + D-Glucose (R02558, EC 3.2.1.21). Catalysed by beta-glucosidase: K5O09_05640, K5O09_13115, K5O09_15375, K5O09_15380, K5O09_15390, K5O09_16170; beta-glucosidase: K5O09_01365, K5O09_05000, K5O09_06215, K5O09_08825, K5O09_17375.
Prunasin <=> Amygdalin. Prunasin + D-Glucose <=> Amygdalin + H2O (R02985, EC 3.2.1.21). Catalysed by beta-glucosidase: K5O09_05640, K5O09_13115, K5O09_15375, K5O09_15380, K5O09_15390, K5O09_16170; beta-glucosidase: K5O09_01365, K5O09_05000, K5O09_06215, K5O09_08825, K5O09_17375.
Quercetin <=> Isoquercitrin. Isoquercitrin + H2O <=> Quercetin + beta-D-Glucose (R13065, EC 3.2.1.21). Catalysed by beta-glucosidase: K5O09_05640, K5O09_13115, K5O09_15375, K5O09_15380, K5O09_15390, K5O09_16170; beta-glucosidase: K5O09_01365, K5O09_05000, K5O09_06215, K5O09_08825, K5O09_17375.
Itaconate <=> Itaconyl-CoA. ATP + Itaconate + CoA <=> ADP + Orthophosphate + Itaconyl-CoA (R02404, EC 6.2.1.5). Catalysed by succinyl-CoA synthetase alpha subunit: sucD; succinyl-CoA synthetase beta subunit: sucC.
Glycerone phosphate <=> Methylglyoxal. Glycerone phosphate <=> Methylglyoxal + Orthophosphate (R01016, EC 4.2.3.3). Catalysed by methylglyoxal synthase: K5O09_06515.
D-Fructose 6-phosphate <=> D-Fructose 1,6-bisphosphate. Diphosphate + D-Fructose 6-phosphate <=> Orthophosphate + D-Fructose 1,6-bisphosphate (R00764, EC 2.7.1.90). Catalysed by diphosphate-dependent phosphofructokinase: K5O09_08560; ATP-dependent phosphofructokinase / diphosphate-dependent phosphofructokinase: K5O09_10515.
GTP <=> Guanosine 3'-diphosphate 5'-triphosphate. ATP + GTP <=> AMP + Guanosine 3'-diphosphate 5'-triphosphate (R00429, EC 2.7.6.5). Catalysed by GTP diphosphokinase / guanosine-3',5'-bis(diphosphate) 3'-diphosphatase: K5O09_10275; GTP pyrophosphokinase: K5O09_04150.
Guanosine 3'-diphosphate 5'-triphosphate <=> Guanosine 3',5'-bis(diphosphate). Guanosine 3'-diphosphate 5'-triphosphate + H2O <=> Guanosine 3',5'-bis(diphosphate) + Orthophosphate (R03409, EC 3.6.1.11, 3.6.1.40). Catalysed by exopolyphosphatase / guanosine-5'-triphosphate,3'-diphosphate pyrophosphatase: K5O09_03990.
Guanosine 3',5'-bis(diphosphate) <=> GDP. Guanosine 3',5'-bis(diphosphate) + H2O <=> GDP + Diphosphate (R00336, EC 3.1.7.2). Catalysed by GTP diphosphokinase / guanosine-3',5'-bis(diphosphate) 3'-diphosphatase: K5O09_10275.
GDP <=> GTP. GTP + Pyruvate <=> GDP + Phosphoenolpyruvate (R00430, EC 2.7.1.40). Catalysed by pyruvate kinase: pyk.
Guanine <=> GMP. GMP + Diphosphate <=> Guanine + 5-Phospho-alpha-D-ribose 1-diphosphate (R01229, EC 2.4.2.8). Catalysed by hypoxanthine phosphoribosyltransferase: hpt (K5O09_02270).
Xanthine <=> Xanthosine 5'-phosphate. Xanthosine 5'-phosphate + Diphosphate <=> Xanthine + 5-Phospho-alpha-D-ribose 1-diphosphate (R02142, EC 2.4.2.8). Catalysed by hypoxanthine phosphoribosyltransferase: hpt.
Xanthosine 5'-phosphate <=> Xanthosine. Xanthosine 5'-phosphate + H2O <=> Xanthosine + Orthophosphate (R02719, EC 3.1.3.5). Catalysed by 5'-nucleotidase: K5O09_16195; 5'/3'-nucleotidase: K5O09_15685.
Xanthosine <=> Xanthine. Xanthosine + Orthophosphate <=> Xanthine + alpha-D-Ribose 1-phosphate (R02297, EC 2.4.2.1). Catalysed by purine-nucleoside phosphorylase: K5O09_04510; purine-nucleoside phosphorylase: deoD.
dGTP <=> dGMP. dGTP + H2O <=> dGMP + Diphosphate (R01855, EC 3.6.1.-). Catalysed by XTP/dITP diphosphohydrolase: rdgB (K5O09_06160).
dGTP <=> Deoxyguanosine. dGTP + H2O <=> Deoxyguanosine + Triphosphate (R01856, EC 3.1.5.1). Catalysed by dGTPase: K5O09_12120.
Deoxyguanosine <=> dGMP. dGMP + H2O <=> Deoxyguanosine + Orthophosphate (R01968, EC 3.1.3.5). Catalysed by 5'-nucleotidase: K5O09_16195; 5'/3'-nucleotidase: K5O09_15685.

Name of this pathway: Metabolic pathways - Cellulomonas sp. C5510
KEGG pathway celc01100
